A KEGG organism pathway
Organism: Clostridium pasteurianum BC1 (Prokaryotes > Bacteria > Clostridia > Clostridium)
The steps and any description are KEGG's general ones. This genome's genes are matched to them by orthology.

## Reaction sequence 1
Step 1: Oxaloacetate + Acetyl-CoA <=> Citrate. Citrate + CoA <=> Acetyl-CoA + H2O + Oxaloacetate (R00351, EC 2.3.3.3). Catalysed by citrate (Re)-synthase: Clopa_3429.
Step 2: Citrate <=> Isocitrate. Citrate <=> cis-Aconitate + H2O (R01325, EC 4.2.1.3). Catalysed by aconitate hydratase A / 2-methylisocitrate dehydratase: Clopa_3428. Then: Isocitrate <=> cis-Aconitate + H2O (R01900, EC 4.2.1.3). Catalysed by aconitate hydratase A / 2-methylisocitrate dehydratase: Clopa_3428. Alternatively: Citrate <=> Isocitrate (R01324, EC 4.2.1.3). Catalysed by aconitate hydratase A / 2-methylisocitrate dehydratase: Clopa_3428.
Step 3: Isocitrate <=> 2-Oxoglutarate. Isocitrate + NAD+ <=> 2-Oxoglutarate + CO2 + NADH + H+ (R00709, EC 1.1.1.41). Catalysed by isocitrate dehydrogenase (NAD+): Clopa_3427.

## Reaction sequence 2 (genes listed for only part of it)
Step 1: Acetyl-CoA + Oxaloacetate <=> Citrate. Reaction R00351 (Clopa_3429), as in step 1 of reaction sequence 1.
Step 2: Citrate <=> Isocitrate. Reaction R01325 (Clopa_3428), as in step 2 of reaction sequence 1. Then: Reaction R01900 (Clopa_3428), as in step 2 of reaction sequence 1. Alternatively: Reaction R01324 (Clopa_3428), as in step 2 of reaction sequence 1.
Step 3: Isocitrate <=> 2-Oxoglutarate. Reaction R00709 (Clopa_3427), as in step 3 of reaction sequence 1.
Step 4: 2-Oxoglutarate + Enzyme N6-(lipoyl)lysine => [Dihydrolipoyllysine-residue succinyltransferase] S-succinyldihydrolipoyllysine. Reaction R00621 then R03316 or R01700. No gene is listed for this step.
Step 5: [Dihydrolipoyllysine-residue succinyltransferase] S-succinyldihydrolipoyllysine <=> Succinyl-CoA + Enzyme N6-(dihydrolipoyl)lysine. Reaction R02570. No gene is listed for this step.
Step 6: Enzyme N6-(dihydrolipoyl)lysine <=> Enzyme N6-(lipoyl)lysine. Reaction R07618. No gene is listed for this step.
* Alternative to steps 4-5: 2-Oxoglutarate <=> Succinyl-CoA. 2 Reduced ferredoxin + Succinyl-CoA + CO2 + 2 H+ <=> 2 Oxidized ferredoxin + 2-Oxoglutarate + CoA (R01197, EC 1.2.7.11, 1.2.7.3). Catalysed by 2-oxoglutarate/2-oxoacid ferredoxin oxidoreductase subunit alpha: Clopa_3689; 2-oxoglutarate/2-oxoacid ferredoxin oxidoreductase subunit beta: Clopa_3688; 2-oxoglutarate ferredoxin oxidoreductase subunit delta: Clopa_3690; 2-oxoglutarate ferredoxin oxidoreductase subunit gamma: Clopa_3687.
Step 7: Succinyl-CoA <=> Succinate. Reaction R00405 or R00432 or R00727 or R10343. No gene is listed for this step.
Step 8: Succinate <=> Fumarate. Reaction R02164. No gene is listed for this step.
Step 9: Fumarate <=> (S)-Malate. (S)-Malate <=> Fumarate + H2O (R01082, EC 4.2.1.2). Catalysed by fumarate hydratase subunit alpha: Clopa_4472; fumarate hydratase subunit beta: Clopa_4471.
Step 10: (S)-Malate => Oxaloacetate. Reaction R00342 or R00361. No gene is listed for this step.

## Further reactions
* Pyruvate <=> Acetyl-CoA. 2 Reduced ferredoxin + Acetyl-CoA + CO2 + 2 H+ <=> 2 Oxidized ferredoxin + Pyruvate + CoA (R01196, EC 1.2.7.1, 1.2.7.11). Catalysed by 2-oxoglutarate/2-oxoacid ferredoxin oxidoreductase subunit alpha: Clopa_3689; 2-oxoglutarate/2-oxoacid ferredoxin oxidoreductase subunit beta: Clopa_3688; pyruvate-ferredoxin/flavodoxin oxidoreductase: Clopa_2984, Clopa_2985.
* Pyruvate => Oxaloacetate. ATP + Pyruvate + HCO3- <=> ADP + Orthophosphate + Oxaloacetate (R00344, EC 6.4.1.1). Catalysed by pyruvate carboxylase: Clopa_4405.

## Compounds on the reference map, across all species
Pyruvate; Acetyl-CoA; 2-Oxoglutarate; Oxaloacetate; Succinate; Thiamin diphosphate; Phosphoenolpyruvate; Succinyl-CoA; Fumarate; (S)-Malate; Citrate; Isocitrate; cis-Aconitate; 2-(alpha-Hydroxyethyl)thiamine diphosphate; Oxalosuccinate; 3-Carboxy-1-hydroxypropyl-ThPP; Enzyme N6-(lipoyl)lysine; Enzyme N6-(dihydrolipoyl)lysine; [Dihydrolipoyllysine-residue succinyltransferase] S-succinyldihydrolipoyllysine; [Dihydrolipoyllysine-residue acetyltransferase] S-acetyldihydrolipoyllysine

This pathway is Citrate cycle (TCA cycle) - Clostridium pasteurianum BC1.
KEGG pathway cpas00020
Class: Metabolism > Carbohydrate metabolism

The citrate cycle (TCA cycle, Krebs cycle) is an important aerobic pathway for the final steps of the oxidation of carbohydrates and fatty acids. The cycle starts with acetyl-CoA, the activated form of acetate, derived from glycolysis and pyruvate oxidation for carbohydrates and from beta oxidation of fatty acids. The two-carbon acetyl group in acetyl-CoA is transferred to the four-carbon compound of oxaloacetate to form the six-carbon compound of citrate. In a series of reactions two carbons in citrate are oxidized to CO2 and the reaction pathway supplies NADH for use in the oxidative phosphorylation and other metabolic processes. The pathway also supplies important precursor metabolites including 2-oxoglutarate. At the end of the cycle the remaining four-carbon part is transformed back to oxaloacetate. According to the genome sequence data, many organisms seem to lack genes for the full cycle, but contain genes for specific segments.

## Modules complete in this genome
* Citrate cycle, first carbon oxidation, oxaloacetate => 2-oxoglutarate (M00010)
* Pyruvate oxidation, pyruvate => acetyl-CoA (M00307)

## Related pathways
* Glycolysis / Gluconeogenesis; Ascorbate and aldarate metabolism; Fatty acid biosynthesis; Fatty acid degradation; Oxidative phosphorylation; Arginine biosynthesis; Alanine, aspartate and glutamate metabolism; Valine, leucine and isoleucine degradation; Tyrosine metabolism; D-Amino acid metabolism; Glyoxylate and dicarboxylate metabolism
